PWY-8184 in an organism or community that the file does not name
Subsystem of Cecum.out.p_ctg.gfa.seq.fa.len.linear.fa.bin.684 (ParkinsonLab/ChickenGIT_modeling), a genome-scale metabolic model of an organism or community that the file does not name. It holds 3 reactions and 1 gene.

- 2-Oxoglutarate + L-Leucine ⇌ L-Glutamate + 4MOP in the cytosol. L-Leucine:2-oxoglutarate aminotransferase (EC 2.6.1.42), encoded by sequence_4_25198_26199.
- 2-Oxoglutarate + L-Valine ⇌ L-Glutamate + 3-Methyl-2-oxobutanoate in the cytosol. L-Valine:2-oxoglutarate aminotransferase (EC 2.6.1.42), encoded by sequence_4_25198_26199.
- 2-Oxoglutarate + L-Isoleucine ⇌ L-Glutamate + 3MOP in the cytosol. L-Isoleucine:2-oxoglutarate aminotransferase (EC 2.6.1.42), encoded by sequence_4_25198_26199.